One subsystem of 1196167.3 (emmamglass/PATHGENN), a genome-scale metabolic model of Listeria monocytogenes serotype 1/2a str. 10-4754: 74 reactions and 91 genes.
The model file names no subsystems; reactions are grouped by the subsystem or pathway that their identifiers have in BiGG, VMH, KEGG or MetaCyc, so a group may be only a fragment of its pathway.
Identifiers like gct:GC56T3_0826 are KEGG genes, often of other species, which seem to stand in for this genome's matching genes.

reaction | equation | compartment | EC | gene rule | PMID
XTP pyrophosphohydrolase | XTP + H2O → XMP + PPi + 2 H+ | cytosol | 3.6.1.-, 3.6.1.19, 3.6.1.66 | gct:GC56T3_0826 or lmh:LMHCC_1414 or ntr:B0W44_04475 | -
Xanthosine 5'-Phosphate Phosphohydrolase | H2O + XMP → Phosphate + Xanthosine | cytosol | 3.1.3.5 | pbut:DTO10_09525 or bih:BIP78_1623 or pdh:B9T62_01610 or lmf:LMOf2365_0148 | -
Gmp Synthetase | ATP + NH3 + XMP → PPi + AMP + 3 H+ + GMP | cytosol | 6.3.4.1, 6.3.5.2 | lms:LMLG_2579 or lpp:lpp2859 | -
5'-AMP nucleotidase | H2O + GMP ⇌ Phosphate + Guanosine | cytosol | 3.1.3.5 | pbut:DTO10_09525 or bih:BIP78_1623 or pdh:B9T62_01610 or lmf:LMOf2365_0148 | -
Guanylate Kinase | ATP + H+ + GMP ⇌ ADP + GDP | cytosol | 2.7.4.8 | lmo:lmo1827 | -
GMP synthase | H2O + ATP + L-Glutamine + XMP → PPi + AMP + L-Glutamate + 3 H+ + GMP | cytosol | 6.3.5.2 | lms:LMLG_2579 or lpp:lpp2859 | -
IMP dehydrogenase | H2O + NAD + IMP ⇌ NADH + H+ + XMP | cytosol | 1.1.1.205 | lmo:lmo0132 or mif:Metin_1180 or halp:DOS48_04445 or lmo:lmo2758 | -
GTP diphosphohydrolase (diphosphate-forming) | GTP + H2O → GMP + PPi + 2 H+ | cytosol | 3.6.1.19, 3.6.1.8 | gct:GC56T3_0826 or lmh:LMHCC_1414 or ntr:B0W44_04475 | -
Deoxyguanosine:orthophosphate ribosyltransferase | Guanine + deoxyribose-1-phosphate → Deoxyguanosine + Phosphate | cytosol | 2.4.2.1, 2.4.2.4 | lmo:lmo1856 or lmo:lmo1953 | -
dGTP triphosphohydrolase | H2O + dGTP ⇌ Triphosphate + Deoxyguanosine + H+ | cytosol | 3.1.5.1 | lmo:lmo2657 | -
Adenylate Cyclase, Nucleus | ATP → cAMP + PPi + H+ | cytosol | 4.6.1.1 | puv:PUV_17270 or mmic:RN08_1798 or mlg:CWB41_11695 or bof:FQV39_14950 or cap:CLDAP_05270 or apm:HIMB5_00008340 or lfs:HFV01_24045 or lbo:LBWT_16550 or ter:Tery_3412 or teh:GKE56_07695 or arp:NIES39_E02730 or aba:Acid345_2395 | -
Adenosine 3',5'-Phosphate 5'-Nucleotidohydrolase, Nucleus | H2O + cAMP → AMP + H+ | cytosol | 3.1.4.17, 3.1.4.53 | ccoh:SAMEA4530647_0482 or fsy:FsymDg_3445 or nic:DSQ20_08145 or halg:HUG10_17610 or mmil:sm9_0626 | -
Guanylate Cyclase, Nucleus | GTP → cGMP + PPi + H+ | cytosol | 4.6.1.1, 4.6.1.2 | puv:PUV_17270 or mmic:RN08_1798 or mlg:CWB41_11695 or bof:FQV39_14950 or cap:CLDAP_05270 or apm:HIMB5_00008340 or lfs:HFV01_24045 or lbo:LBWT_16550 or ter:Tery_3412 or teh:GKE56_07695 or arp:NIES39_E02730 or aba:Acid345_2395 | -
3.6.4.9-RXN | H2O + ATP → ADP + Phosphate + H+ | cytosol | 3.6.1.15, 3.6.1.3, 3.6.1.5 | aft:BBF96_01750 or lmn:LM5578_2055 or aaxa:NCTC10138_00241 or mmet:MCMEM_1083 or saf:SULAZ_1426 or cmq:B840_02390 or crn:CAR_c19150 or gps:C427_1952 | -
Sulfate Adenylyltransferase | APS + PPi → Sulfate + ATP | cytosol | 2.7.7.4 | bsk:BCA52141_I1379 or nio:NITINOP_1277 or dvn:HQ394_03370 or pmob:HG718_01310 or fer:FNB15_04195 or bsym:CIT39_26695 | -
Adenylylsulfate Kinase | ATP + APS ⇌ 3-phosphoadenylylsulfate + ADP + H+ | cytosol | 2.7.1.25 | bsk:BCA52141_I1379 or nio:NITINOP_1277 or dvn:HQ394_03370 or pmob:HG718_01310 or fer:FNB15_04195 or bsym:CIT39_26695 | -
APS:ATP adenylyltransferase | ATP + APS → AppppA + Sulfate + H+ | cytosol | 2.7.7.53 | mmal:CKJ54_13250 | -
Bis(5'-Nucleosyl)-Tetraphosphatase (Symmetrical) | H2O + AppppA ⇌ 2 ADP | cytosol | 3.6.1.41 | saln:SALB1_2097 | -
ADP:ATP adenylyltransferase | ATP + ADP → Phosphate + H+ + AppppA | cytosol | 2.7.7.53 | mmal:CKJ54_13250 | -
Gtp Diphosphokinase | ATP + GTP ⇌ Guanosine 5'-triphosphate,3'-diphosphate + AMP + 2 H+ | cytosol | 2.7.6.5 | lmon:LMOSLCC2376_0769 or lmo:lmo0967 or lmo:lmo1523 | -
Guanosine-5'-Triphosphate,3'-Diphosphate Pyrophosphatase | H2O + Guanosine 5'-triphosphate,3'-diphosphate → Phosphate + H+ + Guanosine 3',5'-bis(diphosphate) | cytosol | 3.6.1.11, 3.6.1.40 | tav:G4V39_10830 | -
Guanosine-3',5'-bis(diphosphate) 3'-pyrophosphohydrolase | Guanosine 3',5'-bis(diphosphate) + H2O → PPi + GDP | cytosol | 3.1.7.2 | lmo:lmo1523 or bmd:BMD_2402 | -
Diphosphate 5-Phospho-Alpha-D-Ribosyltransferase | PRPP + Guanine → PPi + H+ + GMP | cytosol | 2.4.2.22, 2.4.2.7, 2.4.2.8 | syf:Synpcc7942_2454 or esg:EsVE80_15250 or lmo:lmo1885 or lmo:lmo1524 or lmo:lmo0219 | -
1-(5'-Phosphoribosyl)-5-Amino-4-Imidazolecarboxamide:Pyrophosphate Phosphoribosyltransferase | 5-Amino-4-imidazolecarboxyamide + PRPP → AICAR + PPi + H+ | cytosol | 2.4.2.7 | syf:Synpcc7942_2454 or lmo:lmo1524 | -
6-N-(1,2-Dicarboxyethyl)Amp Amp-Lyase | SAICAR ⇌ Fumarate + AICAR | cytosol | 4.3.2.2 | lmn:LM5578_1973 | -
6-N-(1,2-dicarboxyethyl)AMP AMP-lyase | Adenylosuccinate ⇌ AMP + Fumarate | cytosol | 4.3.2.2 | lmn:LM5578_1973 | -
10-Formyltetrahydrofolate:5'-phosphoribosyl-5-amino-4- | 10-Formyltetrahydrofolate + AICAR ⇌ FAICAR + Tetrahydrofolate | cytosol | 2.1.2.3 | lmo:lmo1765 | -
Phosphoribosylglycinamide Formyltransferase | 10-Formyltetrahydrofolate + GAR ⇌ H+ + Tetrahydrofolate + N-Formyl-GAR | cytosol | 2.1.2.2 | lmo:lmo1766 | -
Phosphoribosylformylglycinamidine Synthase | N-Formyl-GAR + H2O + ATP + L-Glutamine → ADP + Phosphate + L-Glutamate + H+ + 5'-Phosphoribosylformylglycinamidine | cytosol | 6.3.5.3 | taci:TDSAC_1210 or tnr:Thena_1233 or hco:LOKO_01542 | -
Phosphoribosylformylglycinamidine Cyclo-Ligase | 5'-Phosphoribosylformylglycinamidine + ATP ⇌ ADP + Phosphate + H+ + AIR | cytosol | 6.3.3.1 | lmoq:LM6179_2528 or clt:CM240_2724 or ruk:A4V00_16220 | -
5-Amino-1-(5-Phospho-D-Ribosyl)Imidazole:Carbon-Dioxide Ligase (Adp-Forming) | AIR + ATP + H2CO3 → 5-phosphoribosyl-5-carboxyaminoimidazole + ADP + Phosphate + 2 H+ | cytosol | 6.3.4.18 | lmo:lmo1774 | -
IMP 1,2-hydrolase (decyclizing) | FAICAR → H2O + IMP | cytosol | 2.1.2.3, 3.5.4.10 | lmo:lmo1765 | -
5'-AMP nucleotidase | H2O + IMP ⇌ Phosphate + Inosine | cytosol | 3.1.3.5, 3.1.3.99 | pbut:DTO10_09525 or bih:BIP78_1623 or pdh:B9T62_01610 or lmf:LMOf2365_0148 | -
ADENYLOSUCCINATE-SYNTHASE-RXN | GTP + L-Aspartate + IMP → Adenylosuccinate + Phosphate + GDP + 2 H+ | cytosol | 6.3.4.4 | lmo:lmo0055 | -
5'-Nucleotidase | H2O + AMP → Phosphate + Adenosine | cytosol | 3.1.3.5 | pbut:DTO10_09525 or bih:BIP78_1623 or pdh:B9T62_01610 or lmf:LMOf2365_0148 | -
Purine Nucleoside Phosphorylase | Adenosine + Phosphate ⇌ Adenine + Ribose 1-phosphate | cytosol | 2.4.2.1 | lmo:lmo1856 or lmo:lmo1953 | -
Deoxyadenosine:orthophosphate ribosyltransferase | Adenine + deoxyribose-1-phosphate → Deoxyadenosine + Phosphate | cytosol | 2.4.2.1 | lmo:lmo1856 or lmo:lmo1953 | -
ATP:deoxyadenosine 5'-phosphotransferase | ATP + Deoxyadenosine ⇌ ADP + H+ + dAMP | cytosol | 2.7.1.76 | ldl:LBU_1779 | -
2'-Deoxyadenosine 5'-monophosphate phosphohydrolase | dAMP + H2O → Phosphate + Deoxyadenosine | cytosol | 3.1.3.5 | pbut:DTO10_09525 or bih:BIP78_1623 or pdh:B9T62_01610 or lmf:LMOf2365_0148 or prq:CYG50_02685 | -
Atp:Damp Phosphotransferase | ATP + H+ + dAMP ⇌ ADP + dADP | cytosol | 2.7.4.11, 2.7.4.3 | lmo:lmo2611 | -
2'-Deoxyadenosine 5'-diphosphate:oxidized-thioredoxin | ADP + trdrd ⇌ H2O + dADP + trdox | cytosol | 1.17.4.1 | naa:Nps_03390 or lmo:lmo2154 or lmo:lmo2155 | -
dATP:pyruvate 2-O-phosphotransferase | Phosphoenolpyruvate + H+ + dADP ⇌ Pyruvate + dATP | cytosol | 2.7.1.40 | lmo:lmo1570 | -
GTP:pyruvate 2-O-phosphotransferase | GDP + Phosphoenolpyruvate + H+ ⇌ Pyruvate + GTP | cytosol | 2.7.1.40 | lmo:lmo1570 | -
dATP:pyruvate O2-phosphotransferase | Phosphoenolpyruvate + H+ + dGDP ⇌ Pyruvate + dGTP | cytosol | 2.7.1.40 | lmo:lmo1570 | -
2'-Deoxyguanosine 5'-triphosphate diphosphohydrolase | dGTP + H2O → dGMP + PPi + 2 H+ | cytosol | 3.6.1.-, 3.6.1.19 | gct:GC56T3_0826 or lmh:LMHCC_1414 or ntr:B0W44_04475 | -
2'-Deoxyguanosine 5'-monophosphate phosphohydrolase | H2O + dGMP → Phosphate + Deoxyguanosine | cytosol | 3.1.3.5 | pbut:DTO10_09525 or bih:BIP78_1623 or pdh:B9T62_01610 or lmf:LMOf2365_0148 or prq:CYG50_02685 | -
Dgmp Phosphotransferase | ATP + H+ + dGMP ⇌ ADP + dGDP | cytosol | 2.7.4.12, 2.7.4.8 | lmo:lmo1827 | -
2'-Deoxyguanosine 5'-diphosphate:oxidized-thioredoxin | GDP + trdrd ⇌ H2O + dGDP + trdox | cytosol | 1.17.4.1 | naa:Nps_03390 or lmo:lmo2154 or lmo:lmo2155 | -
Dgdp Phosphotransferase | ATP + dGDP ⇌ ADP + dGTP | cytosol | 2.7.4.6 | lmo:lmo1929 | -
Dadp Phosphotransferase | ATP + dADP ⇌ ADP + dATP | cytosol | 2.7.4.6 | lmo:lmo1929 | -
ADENPRIBOSYLTRAN-RXN | PRPP + Adenine → PPi + AMP + H+ | cytosol | 2.4.2.7, 2.4.2.8 | syf:Synpcc7942_2454 or lmo:lmo1524 | -
Adenine aminohydrolase | H2O + H+ + Adenine ⇌ NH3 + HYXN | cytosol | 3.5.4.2 | lmn:LM5578_1942 | -
Inosine:Phosphate Alpha-D-Ribosyltransferase | HYXN + Ribose 1-phosphate → Inosine + Phosphate | cytosol | 2.4.2.1, 2.4.2.15 | lmo:lmo1856 or lmo:lmo1953 | -
Deoxyinosine:orthophosphate ribosyltransferase | HYXN + deoxyribose-1-phosphate → Deoxyinosine + Phosphate | cytosol | 2.4.2.1, 2.4.2.4 | lmo:lmo1856 or lmo:lmo1953 | -
Hypoxanthine Phosphoribosyltransferase | PRPP + HYXN → PPi + H+ + IMP | cytosol | 2.4.2.8 | lmo:lmo0219 | -
Xanthosine:Orthophosphate Ribosyltransferase | XAN + Ribose 1-phosphate → Xanthosine + Phosphate | cytosol | 2.4.2.-, 2.4.2.1 | lmo:lmo1856 or lmo:lmo1953 | -
Purine Nucleoside Phosphorylase | Guanine + Ribose 1-phosphate → Guanosine + Phosphate | cytosol | 2.4.2.1, 2.4.2.15 | lmo:lmo1856 or lmo:lmo1953 | -
Adp-Ribose Pyrophosphatase | ADPribose + H2O → AMP + 2 H+ + ribose-5-phosphate | cytosol | 3.6.1.-, 3.6.1.13, 3.6.1.21 | masy:DPH57_01655 or lmo:lmo1965 or mla:Mlab_0185 | -
Allantoate deiminase | Allantoate + H2O + 2 H+ ⇌ Ureidoglycine + CO2 + NH3 | cytosol | 3.5.3.9 | lmo:lmo0537 | -
Urate,Nadh:Oxygen Oxidoreductase (5-Hydroxyisourate Forming) | Urate + NADH + O2 + H+ → 5-Hydroxyisourate + H2O + NAD | cytosol | 1.14.13.113 | kgy:EHF36_08190 | -
Xmp:Pyrophosphate Phosphoribosyltransferase | PRPP + XAN → PPi + H+ + XMP | cytosol | 2.4.2.22, 2.4.2.8 | esg:EsVE80_15250 or lmo:lmo1885 or lmo:lmo0219 | -
Adenylokinase | ATP + AMP + H+ ⇌ 2 ADP | cytosol | 2.7.4.3 | lmo:lmo2611 | -
Phosphoribosylaminoimidazole-Succinocarboxamide Synthetase | 5'-Phosphoribosyl-4-carboxy-5-aminoimidazole + ATP + L-Aspartate → ADP + Phosphate + 2 H+ + SAICAR | cytosol | 6.3.2.6 | lmoe:BN418_2128 | -
Bis(5'-Adenosyl)-Triphosphatase | ApppA + H2O → ADP + AMP + H+ | cytosol | 3.6.1.29 | kdi:Krodi_0287 | -
ATP:IDP phosphotransferase | ATP + IDP ⇌ ADP + ITP | cytosol | 2.7.4.6 | lmo:lmo1929 | -
Inosine 5'-triphosphate pyrophosphohydrolase | ITP + H2O → IMP + PPi + 2 H+ | cytosol | 3.6.1.-, 3.6.1.19, 3.6.1.8 | gct:GC56T3_0826 or lmh:LMHCC_1414 or ntr:B0W44_04475 | -
ATP:ADP phosphatransferase | → | several | - | lmo:lmo1929 | - Closed in the default model.
Gdp Phosphotransferase | ATP + GDP ⇌ ADP + GTP | cytosol | 2.7.4.6 | lmo:lmo1929 | -
Atp:Didp Phosphotransferase | dIDP + ATP ⇌ dITP + ADP | cytosol | 2.7.4.6 | lmo:lmo1929 | -
2'-Deoxyinosine-5'-triphosphate pyrophosphohydrolase | H2O + dITP → dIMP + PPi + 2 H+ | cytosol | 3.6.1.-, 3.6.1.19 | gct:GC56T3_0826 or lmh:LMHCC_1414 or ntr:B0W44_04475 | -
ATP:carbamate phosphotransferase | ADP + 2 H+ + Carbamoylphosphate → ATP + CO2 + NH3 | cytosol | 2.7.2.2 | lmo:lmo0039 | -
5-carboxyamino-1-(5-phospho-D-ribosyl)imidazole carboxymutase | 5'-Phosphoribosyl-4-carboxy-5-aminoimidazole → H+ + 5-phosphoribosyl-5-carboxyaminoimidazole | cytosol | 5.4.99.18 | lmo:lmo1775 | -
Glutamine Ribosylpyrophosphate 5-Phosphate Amidotransferase | H2O + L-Glutamine + PRPP → PPi + L-Glutamate + H+ + 5-Phosphoribosylamine | cytosol | 2.4.2.14 | lmn:LM5578_1968 | -
Phosphoribosylglycinamide Synthetase | 5-Phosphoribosylamine + ATP + Glycine → GAR + ADP + Phosphate + H+ | cytosol | 6.3.4.13 | lms:LMLG_1473 | -

Genes: gct:GC56T3_0826, lmh:LMHCC_1414, ntr:B0W44_04475, lmo:lmo1856, lmo:lmo1953, puv:PUV_17270, mmic:RN08_1798, mlg:CWB41_11695, bof:FQV39_14950, cap:CLDAP_05270, apm:HIMB5_00008340, lfs:HFV01_24045, lbo:LBWT_16550, ter:Tery_3412, teh:GKE56_07695, arp:NIES39_E02730, aba:Acid345_2395, aft:BBF96_01750, lmn:LM5578_2055, aaxa:NCTC10138_00241, mmet:MCMEM_1083, saf:SULAZ_1426, cmq:B840_02390, crn:CAR_c19150, gps:C427_1952, bsk:BCA52141_I1379, nio:NITINOP_1277, dvn:HQ394_03370, pmob:HG718_01310, fer:FNB15_04195, bsym:CIT39_26695, lmo:lmo1774, lmoq:LM6179_2528, clt:CM240_2724, ruk:A4V00_16220, mmal:CKJ54_13250, lmon:LMOSLCC2376_0769, lmo:lmo0967, lmo:lmo1523, syf:Synpcc7942_2454, lmo:lmo1524, esg:EsVE80_15250, lmo:lmo1885, lmo:lmo0219, pbut:DTO10_09525, bih:BIP78_1623, pdh:B9T62_01610, lmf:LMOf2365_0148, prq:CYG50_02685, ccoh:SAMEA4530647_0482, fsy:FsymDg_3445, nic:DSQ20_08145, halg:HUG10_17610, mmil:sm9_0626, masy:DPH57_01655, lmo:lmo1965, mla:Mlab_0185, lmo:lmo0537, lmo:lmo0055, lms:LMLG_2579, lpp:lpp2859, lmn:LM5578_1942, lmn:LM5578_1973, lmo:lmo1827, lmo:lmo0132, mif:Metin_1180, halp:DOS48_04445, lmo:lmo2758, kgy:EHF36_08190, lmo:lmo2657, lms:LMLG_1473, naa:Nps_03390, lmo:lmo2154, lmo:lmo2155, lmo:lmo1765, ldl:LBU_1779, bmd:BMD_2402, taci:TDSAC_1210, tnr:Thena_1233, hco:LOKO_01542, lmo:lmo2611, lmoe:BN418_2128, kdi:Krodi_0287, lmo:lmo1570, lmo:lmo1929, lmo:lmo1766, lmo:lmo0039, saln:SALB1_2097, tav:G4V39_10830, lmo:lmo1775, lmn:LM5578_1968

Subsystem: Purine metabolism